AGORA2 Staphylococcus aureus M1322: Squalene and cholesterol synthesis
Organism: Staphylococcus aureus M1322
5 reactions and 5 genes.

- Coenzyme A + proton + Hydroxymethylglutaryl-CoA <=> Acetoacetyl-CoA + Acetyl-CoA + Water in the cytosol. Hydroxymethylglutaryl CoA synthase (EC 2.3.3.10), encoded by U7U_RS12225.
- ATP + (R)-mevalonate => (R)-5-phosphonatomevalonate(3-) + ADP + proton in the cytosol. Mevalonate Kinase (ATP) Cytosol, encoded by U7U_RS15820.
- (R)-5-phosphonatomevalonate(3-) + ATP => (R)-5-Diphosphomevalonate + ADP in the cytosol. Phosphomevalonate Kinase, Cytosol, encoded by U7U_RS15830.
- (R)-5-Diphosphomevalonate + ATP => ADP + Carbon dioxide + Isopentenyl diphosphate + hydrogenphosphate in the cytosol. Diphosphomevalonate Decarboxylase, Cytosol, encoded by U7U_RS15825.
- Isopentenyl diphosphate <=> Dimethylallyl diphosphate in the cytosol. Isopentenyl-Diphosphate D-Isomerase (EC 5.3.3.2), encoded by U7U_RS11245.

Genes: U7U_RS15825, U7U_RS12225, U7U_RS11245, U7U_RS15820, U7U_RS15830